Pathway: Biosynthesis of secondary metabolites - Mycolicibacterium farcinogenes (part 1 of 3)
KEGG pathway mfg01110
Organism: Mycolicibacterium farcinogenes (Prokaryotes > Bacteria > Actinomycetota > Mycolicibacterium)
The steps and any description are KEGG's general ones. This genome's genes are matched to them by orthology.
Class: Pathway map

Valine/isoleucine biosynthesis, pyruvate => valine / 2-oxobutanoate => isoleucine (module M00019, complete in this genome)
1) Pyruvate <=> (S)-2-Acetolactate. (S)-2-Acetolactate + CO2 <=> 2 Pyruvate (R00226, EC 2.2.1.6). Catalysed by acetolactate synthase I/II/III large subunit: K6L26_13005, K6L26_20935, K6L26_25210; acetolactate synthase I/III small subunit: ilvN (K6L26_20930).
2) (S)-2-Acetolactate <=> 3-Hydroxy-3-methyl-2-oxobutanoic acid (R05071, EC 1.1.1.86). Catalysed by ketol-acid reductoisomerase: ilvC (K6L26_20925).
3) 3-Hydroxy-3-methyl-2-oxobutanoic acid <=> (R)-2,3-Dihydroxy-3-methylbutanoate. (R)-2,3-Dihydroxy-3-methylbutanoate + NADP+ <=> 3-Hydroxy-3-methyl-2-oxobutanoic acid + NADPH + H+ (R04440, EC 1.1.1.86). Catalysed by ketol-acid reductoisomerase: ilvC.
* Alternative to steps 2-3: (S)-2-Acetolactate => (R)-2,3-Dihydroxy-3-methylbutanoate. (R)-2,3-Dihydroxy-3-methylbutanoate + NADP+ <=> (S)-2-Acetolactate + NADPH + H+ (R04439, EC 1.1.1.86). Catalysed by ketol-acid reductoisomerase: ilvC.
4) (R)-2,3-Dihydroxy-3-methylbutanoate <=> 3-Methyl-2-oxobutanoic acid. (R)-2,3-Dihydroxy-3-methylbutanoate <=> 3-Methyl-2-oxobutanoic acid + H2O (R04441, EC 4.2.1.9). Catalysed by dihydroxy-acid dehydratase: ilvD (K6L26_00235).
5) 3-Methyl-2-oxobutanoic acid <=> L-Valine. L-Valine + 2-Oxoglutarate <=> 3-Methyl-2-oxobutanoic acid + L-Glutamate (R01214, EC 2.6.1.42). Catalysed by branched-chain amino acid aminotransferase: K6L26_13390.
6) New starting compound: 2-Oxobutanoate <=> (S)-2-Aceto-2-hydroxybutanoate. Pyruvate + 2-Oxobutanoate <=> (S)-2-Aceto-2-hydroxybutanoate + CO2 (R08648, EC 2.2.1.6). Catalysed by acetolactate synthase I/II/III large subunit: K6L26_13005, K6L26_20935, K6L26_25210; acetolactate synthase I/III small subunit: ilvN.
7) (S)-2-Aceto-2-hydroxybutanoate <=> (R)-3-Hydroxy-3-methyl-2-oxopentanoate (R05069, EC 1.1.1.86). Catalysed by ketol-acid reductoisomerase: ilvC.
8) (R)-3-Hydroxy-3-methyl-2-oxopentanoate <=> (R)-2,3-Dihydroxy-3-methylpentanoate. (R)-2,3-Dihydroxy-3-methylpentanoate + NADP+ <=> (R)-3-Hydroxy-3-methyl-2-oxopentanoate + NADPH + H+ (R05068, EC 1.1.1.86). Catalysed by ketol-acid reductoisomerase: ilvC.
9) (R)-2,3-Dihydroxy-3-methylpentanoate <=> (S)-3-Methyl-2-oxopentanoic acid. (R)-2,3-Dihydroxy-3-methylpentanoate <=> (S)-3-Methyl-2-oxopentanoic acid + H2O (R05070, EC 4.2.1.9). Catalysed by dihydroxy-acid dehydratase: ilvD.
10) (S)-3-Methyl-2-oxopentanoic acid <=> L-Isoleucine. L-Isoleucine + 2-Oxoglutarate <=> (S)-3-Methyl-2-oxopentanoic acid + L-Glutamate (R02199, EC 2.6.1.42). Catalysed by branched-chain amino acid aminotransferase: K6L26_13390.

Histidine biosynthesis, PRPP => histidine (module M00026, complete in this genome)
1) 5-Phospho-alpha-D-ribose 1-diphosphate <=> 1-(5-Phospho-D-ribosyl)-ATP. 1-(5-Phospho-D-ribosyl)-ATP + Diphosphate <=> ATP + 5-Phospho-alpha-D-ribose 1-diphosphate (R01071, EC 2.4.2.17). Catalysed by ATP phosphoribosyltransferase: hisG (K6L26_14160).
2) 1-(5-Phospho-D-ribosyl)-ATP <=> Phosphoribosyl-AMP. 1-(5-Phospho-D-ribosyl)-ATP + H2O <=> Phosphoribosyl-AMP + Diphosphate (R04035, EC 3.6.1.31). Catalysed by phosphoribosyl-ATP pyrophosphohydrolase: K6L26_14155.
3) Phosphoribosyl-AMP <=> 5-(5-Phospho-D-ribosylaminoformimino)-1-(5-phosphoribosyl)-imidazole-4-carboxamide. Phosphoribosyl-AMP + H2O <=> 5-(5-Phospho-D-ribosylaminoformimino)-1-(5-phosphoribosyl)-imidazole-4-carboxamide (R04037, EC 3.5.4.19). Catalysed by phosphoribosyl-AMP cyclohydrolase: hisI (K6L26_17380).
4) 5-(5-Phospho-D-ribosylaminoformimino)-1-(5-phosphoribosyl)-imidazole-4-carboxamide <=> N-(5'-Phospho-D-1'-ribulosylformimino)-5-amino-1-(5''-phospho-D-ribosyl)-4-imidazolecarboxamide (R04640, EC 5.3.1.16). Catalysed by phosphoribosyl isomerase A: priA (K6L26_17395).
5) N-(5'-Phospho-D-1'-ribulosylformimino)-5-amino-1-(5''-phospho-D-ribosyl)-4-imidazolecarboxamide <=> D-erythro-1-(Imidazol-4-yl)glycerol 3-phosphate. N-(5'-Phospho-D-1'-ribulosylformimino)-5-amino-1-(5''-phospho-D-ribosyl)-4-imidazolecarboxamide + L-Glutamine <=> D-erythro-1-(Imidazol-4-yl)glycerol 3-phosphate + 1-(5'-Phosphoribosyl)-5-amino-4-imidazolecarboxamide + L-Glutamate (R04558, EC 4.3.2.10). Catalysed by imidazole glycerol-phosphate synthase subunit HisF: hisF (K6L26_17385); imidazole glycerol-phosphate synthase subunit HisH: hisH (K6L26_17400).
6) D-erythro-1-(Imidazol-4-yl)glycerol 3-phosphate <=> 3-(Imidazol-4-yl)-2-oxopropyl phosphate. D-erythro-1-(Imidazol-4-yl)glycerol 3-phosphate <=> 3-(Imidazol-4-yl)-2-oxopropyl phosphate + H2O (R03457, EC 4.2.1.19). Catalysed by imidazoleglycerol-phosphate dehydratase: hisB (K6L26_17405).
7) 3-(Imidazol-4-yl)-2-oxopropyl phosphate <=> L-Histidinol phosphate. L-Histidinol phosphate + 2-Oxoglutarate <=> 3-(Imidazol-4-yl)-2-oxopropyl phosphate + L-Glutamate (R03243, EC 2.6.1.9). Catalysed by histidinol-phosphate aminotransferase: hisC (K6L26_03130), cobC (K6L26_13210), K6L26_17410, K6L26_25195.
8) L-Histidinol phosphate <=> L-Histidinol. L-Histidinol phosphate + H2O <=> L-Histidinol + Orthophosphate (R03013, EC 3.1.3.15). Catalysed by histidinol-phosphatase: hisN (K6L26_22320).
9) L-Histidinol <=> L-Histidinal. L-Histidinol + NAD+ <=> L-Histidinal + NADH + H+ (R03012, EC 1.1.1.23). Catalysed by histidinol dehydrogenase: hisD (K6L26_17415).
10) L-Histidinal <=> L-Histidine. L-Histidinal + H2O + NAD+ <=> L-Histidine + NADH + H+ (R01163, EC 1.1.1.23). Catalysed by histidinol dehydrogenase: hisD.

Siroheme biosynthesis, glutamyl-tRNA => siroheme (module M00846, complete in this genome)
1) L-Glutamyl-tRNA(Glu) <=> (S)-4-Amino-5-oxopentanoate. L-Glutamyl-tRNA(Glu) + NADPH + H+ <=> (S)-4-Amino-5-oxopentanoate + tRNA(Glu) + NADP+ (R04109, EC 1.2.1.70). Catalysed by glutamyl-tRNA reductase: K6L26_26845.
2) (S)-4-Amino-5-oxopentanoate <=> 5-Aminolevulinate. 5-Aminolevulinate <=> (S)-4-Amino-5-oxopentanoate (R02272, EC 5.4.3.8). Catalysed by glutamate-1-semialdehyde 2,1-aminomutase: hemL (K6L26_26760).
3) 5-Aminolevulinate <=> Porphobilinogen. 2 5-Aminolevulinate <=> Porphobilinogen + 2 H2O (R00036, EC 4.2.1.24). Catalysed by porphobilinogen synthase: hemB (K6L26_26830).
4) Porphobilinogen <=> Hydroxymethylbilane. 4 Porphobilinogen + H2O <=> Hydroxymethylbilane + 4 Ammonia (R00084, EC 2.5.1.61). Catalysed by hydroxymethylbilane synthase: hemC (K6L26_26840).
5) Hydroxymethylbilane <=> Uroporphyrinogen III. Hydroxymethylbilane <=> Uroporphyrinogen III + H2O (R03165, EC 4.2.1.75). Catalysed by uroporphyrinogen-III synthase: K6L26_29700; uroporphyrinogen III methyltransferase / synthase: K6L26_26835.
6) Uroporphyrinogen III <=> Precorrin 2. 2 S-Adenosyl-L-methionine + Uroporphyrinogen III <=> 2 S-Adenosyl-L-homocysteine + Precorrin 2 (R03194, EC 2.1.1.107). Catalysed by uroporphyrin-III C-methyltransferase / precorrin-2 dehydrogenase / sirohydrochlorin ferrochelatase: cobA (K6L26_19925); uroporphyrinogen III methyltransferase / synthase: K6L26_26835.
7) Precorrin 2 <=> Sirohydrochlorin. Precorrin 2 + NAD+ <=> Sirohydrochlorin + NADH + H+ (R03947, EC 1.3.1.76). Catalysed by uroporphyrin-III C-methyltransferase / precorrin-2 dehydrogenase / sirohydrochlorin ferrochelatase: cobA.
8) Sirohydrochlorin <=> Siroheme. Siroheme + 2 H+ <=> Fe2+ + Sirohydrochlorin (R02864, EC 4.99.1.4). Catalysed by uroporphyrin-III C-methyltransferase / precorrin-2 dehydrogenase / sirohydrochlorin ferrochelatase: cobA.

Shikimate pathway, phosphoenolpyruvate + erythrose-4P => chorismate (module M00022, complete in this genome)
1) Phosphoenolpyruvate + D-Erythrose 4-phosphate <=> 2-Dehydro-3-deoxy-D-arabino-heptonate 7-phosphate. Phosphoenolpyruvate + D-Erythrose 4-phosphate + H2O <=> 2-Dehydro-3-deoxy-D-arabino-heptonate 7-phosphate + Orthophosphate (R01826, EC 2.5.1.54). Catalysed by 3-deoxy-7-phosphoheptulonate synthase: K6L26_13550, K6L26_19035.
2) 2-Dehydro-3-deoxy-D-arabino-heptonate 7-phosphate <=> 3-Dehydroquinate. 2-Dehydro-3-deoxy-D-arabino-heptonate 7-phosphate <=> 3-Dehydroquinate + Orthophosphate (R03083, EC 4.2.3.4). Catalysed by 3-dehydroquinate synthase: aroB (K6L26_18375).
3) 3-Dehydroquinate <=> 3-Dehydroshikimate. 3-Dehydroquinate <=> 3-Dehydroshikimate + H2O (R03084, EC 4.2.1.10). Catalysed by 3-dehydroquinate dehydratase II: K6L26_22815.
4) 3-Dehydroshikimate <=> Shikimate. Shikimate + NADP+ <=> 3-Dehydroshikimate + NADPH + H+ (R02413, EC 1.1.1.25). Catalysed by shikimate dehydrogenase: K6L26_08020.
5) Shikimate <=> Shikimate 3-phosphate. ATP + Shikimate <=> ADP + Shikimate 3-phosphate (R02412, EC 2.7.1.71). Catalysed by shikimate kinase: K6L26_18380.
6) Shikimate 3-phosphate <=> 5-O-(1-Carboxyvinyl)-3-phosphoshikimate. Phosphoenolpyruvate + Shikimate 3-phosphate <=> Orthophosphate + 5-O-(1-Carboxyvinyl)-3-phosphoshikimate (R03460, EC 2.5.1.19). Catalysed by 3-phosphoshikimate 1-carboxyvinyltransferase: aroA (K6L26_22970).
7) 5-O-(1-Carboxyvinyl)-3-phosphoshikimate <=> Chorismate. 5-O-(1-Carboxyvinyl)-3-phosphoshikimate <=> Chorismate + Orthophosphate (R01714, EC 4.2.3.5). Catalysed by chorismate synthase: aroC (K6L26_18385).

Glyoxylate cycle (module M00012, complete in this genome)
1) Acetyl-CoA + Oxaloacetate <=> Citrate. Citrate + CoA <=> Acetyl-CoA + H2O + Oxaloacetate (R00351, EC 2.3.3.1, 2.3.3.5). Catalysed by citrate synthase: K6L26_06900, K6L26_06920; 2-methylcitrate synthase: K6L26_11720.
2) Citrate <=> cis-Aconitate. Citrate <=> cis-Aconitate + H2O (R01325, EC 4.2.1.3). Catalysed by aconitate hydratase A / 2-methylisocitrate dehydratase: K6L26_17760.
3) cis-Aconitate <=> Isocitrate. Isocitrate <=> cis-Aconitate + H2O (R01900, EC 4.2.1.3). Catalysed by aconitate hydratase A / 2-methylisocitrate dehydratase: K6L26_17760.
4) Isocitrate <=> Glyoxylate. Isocitrate <=> Succinate + Glyoxylate (R00479, EC 4.1.3.1). Catalysed by isocitrate/methylisocitrate lyase: aceA (K6L26_15080), aceA (K6L26_27050).
5) Acetyl-CoA + Glyoxylate <=> (S)-Malate. (S)-Malate + CoA <=> Acetyl-CoA + H2O + Glyoxylate (R00472, EC 2.3.3.9). Catalysed by malate synthase: K6L26_15345.
6) (S)-Malate <=> Oxaloacetate. (S)-Malate + NAD+ <=> Oxaloacetate + NADH + H+ (R00342, EC 1.1.1.37). Catalysed by malate dehydrogenase: K6L26_23415.

Threonine biosynthesis, aspartate => homoserine => threonine (module M00018, complete in this genome)
1) L-Aspartate <=> 4-Phospho-L-aspartate. ATP + L-Aspartate <=> ADP + 4-Phospho-L-aspartate (R00480, EC 2.7.2.4). Catalysed by aspartate kinase: K6L26_03965.
2) 4-Phospho-L-aspartate <=> L-Aspartate 4-semialdehyde. L-Aspartate 4-semialdehyde + Orthophosphate + NADP+ <=> 4-Phospho-L-aspartate + NADPH + H+ (R02291, EC 1.2.1.11). Catalysed by aspartate-semialdehyde dehydrogenase: K6L26_03970.
3) L-Aspartate 4-semialdehyde <=> L-Homoserine. L-Homoserine + NAD+ <=> L-Aspartate 4-semialdehyde + NADH + H+ (R01773, EC 1.1.1.3). Catalysed by homoserine dehydrogenase: K6L26_10365. Alternatively: L-Homoserine + NADP+ <=> L-Aspartate 4-semialdehyde + NADPH + H+ (R01775, EC 1.1.1.3). Catalysed by homoserine dehydrogenase: K6L26_10365.
4) L-Homoserine <=> O-Phospho-L-homoserine. ATP + L-Homoserine <=> ADP + O-Phospho-L-homoserine (R01771, EC 2.7.1.39). Catalysed by homoserine kinase: thrB (K6L26_10375).
5) O-Phospho-L-homoserine <=> L-Threonine. O-Phospho-L-homoserine + H2O <=> L-Threonine + Orthophosphate (R01466, EC 4.2.3.1). Catalysed by threonine synthase: thrC (K6L26_10370).

Ornithine-ammonia cycle (module M00978, complete in this genome)
1) Ammonia <=> L-Glutamine. ATP + L-Glutamate + Ammonia <=> ADP + Orthophosphate + L-Glutamine (R00253, EC 6.3.1.2). Catalysed by glutamine synthetase: glnT (K6L26_03845), glnA (K6L26_13295), glnA (K6L26_13325), K6L26_15665, K6L26_19995, K6L26_24775, K6L26_29420.
2) L-Glutamine <=> Carbamoyl phosphate. 2 ATP + L-Glutamine + HCO3- + H2O <=> 2 ADP + Orthophosphate + L-Glutamate + Carbamoyl phosphate (R00575, EC 6.3.5.5). Catalysed by carbamoyl-phosphate synthase large subunit: carB (K6L26_18235); carbamoyl-phosphate synthase small subunit: carA (K6L26_18240).
3) Carbamoyl phosphate <=> L-Citrulline. Carbamoyl phosphate + L-Ornithine <=> Orthophosphate + L-Citrulline (R01398, EC 2.1.3.3). Catalysed by ornithine carbamoyltransferase: argF (K6L26_14755).
4) L-Citrulline <=> N-(L-Arginino)succinate. ATP + L-Citrulline + L-Aspartate <=> AMP + Diphosphate + N-(L-Arginino)succinate (R01954, EC 6.3.4.5). Catalysed by argininosuccinate synthase: K6L26_14765.
5) N-(L-Arginino)succinate <=> L-Arginine. N-(L-Arginino)succinate <=> Fumarate + L-Arginine (R01086, EC 4.3.2.1). Catalysed by argininosuccinate lyase: argH (K6L26_14770).
6) L-Arginine <=> CO2 + Ammonia. L-Arginine + 2 H2O <=> L-Ornithine + CO2 + 2 Ammonia (R13308, EC 3.5.3.27). Catalysed by arginine dihydrolase: K6L26_25550.

Pantothenate biosynthesis, valine/L-aspartate => pantothenate (module M00119, complete in this genome)
1) L-Valine <=> 3-Methyl-2-oxobutanoic acid. Reaction R01214 (K6L26_13390), as in step 5 of module M00019.
2) 3-Methyl-2-oxobutanoic acid <=> 2-Dehydropantoate. 5,10-Methylenetetrahydrofolate + 3-Methyl-2-oxobutanoic acid + H2O <=> Tetrahydrofolate + 2-Dehydropantoate (R01226, EC 2.1.2.11). Catalysed by 3-methyl-2-oxobutanoate hydroxymethyltransferase: panB (K6L26_13275).
3) 2-Dehydropantoate <=> (R)-Pantoate. (R)-Pantoate + NADP+ <=> 2-Dehydropantoate + NADPH + H+ (R02472, EC 1.1.1.169). Catalysed by 2-dehydropantoate 2-reductase: K6L26_18500, K6L26_18860.
4) New starting compound: L-Aspartate <=> beta-Alanine. L-Aspartate <=> beta-Alanine + CO2 (R00489, EC 4.1.1.11, 4.1.1.15). Catalysed by aspartate 1-decarboxylase: K6L26_04930; glutamate decarboxylase: K6L26_24665.
5) (R)-Pantoate + beta-Alanine <=> Pantothenate. ATP + (R)-Pantoate + beta-Alanine <=> AMP + Diphosphate + Pantothenate (R02473, EC 6.3.2.1). Catalysed by pantoate--beta-alanine ligase: panC (K6L26_04925).

Leucine biosynthesis, 2-oxoisovalerate => 2-oxoisocaproate (module M00432, complete in this genome)
1) 3-Methyl-2-oxobutanoic acid + Acetyl-CoA <=> alpha-Isopropylmalate. alpha-Isopropylmalate + CoA <=> Acetyl-CoA + 3-Methyl-2-oxobutanoic acid + H2O (R01213, EC 2.3.3.13). Catalysed by 2-isopropylmalate synthase: leuA (K6L26_03805), K6L26_17355.
2) alpha-Isopropylmalate <=> (2R,3S)-3-Isopropylmalate. alpha-Isopropylmalate <=> 2-Isopropylmaleate + H2O (R03968, EC 4.2.1.33). Catalysed by 3-isopropylmalate/(R)-2-methylmalate dehydratase large subunit: leuC (K6L26_20850), K6L26_29355; 3-isopropylmalate/(R)-2-methylmalate dehydratase small subunit: leuD (K6L26_20845), K6L26_29360. Then: (2R,3S)-3-Isopropylmalate <=> 2-Isopropylmaleate + H2O (R04001, EC 4.2.1.33). Catalysed by 3-isopropylmalate/(R)-2-methylmalate dehydratase large subunit: leuC, K6L26_29355; 3-isopropylmalate/(R)-2-methylmalate dehydratase small subunit: leuD, K6L26_29360.
3) (2R,3S)-3-Isopropylmalate => 4-Methyl-2-oxopentanoate. (2R,3S)-3-Isopropylmalate + NAD+ <=> (2S)-2-Isopropyl-3-oxosuccinate + NADH + H+ (R04426, EC 1.1.1.85). Catalysed by 3-isopropylmalate dehydrogenase: K6L26_16945, K6L26_20900. Then: 4-Methyl-2-oxopentanoate + CO2 <=> (2S)-2-Isopropyl-3-oxosuccinate (R01652). Non-enzymatic.

dTDP-L-Rha biosynthesis, Glc-1P => dTDP-L-Rha (module M00793, complete in this genome)
1) D-Glucose 1-phosphate <=> dTDP-glucose. dTTP + D-Glucose 1-phosphate <=> Diphosphate + dTDP-glucose (R02328, EC 2.7.7.24). Catalysed by glucose-1-phosphate thymidylyltransferase: rfbA (K6L26_01025).
2) dTDP-glucose <=> dTDP-4-oxo-6-deoxy-D-glucose. dTDP-glucose <=> dTDP-4-oxo-6-deoxy-D-glucose + H2O (R06513, EC 4.2.1.46). Catalysed by dTDP-glucose 4,6-dehydratase: K6L26_23545, rfbB (K6L26_25055).
3) dTDP-4-oxo-6-deoxy-D-glucose <=> dTDP-4-dehydro-beta-L-rhamnose (R06514, EC 5.1.3.13). Catalysed by dTDP-4-dehydrorhamnose 3,5-epimerase: K6L26_25060.
4) dTDP-4-dehydro-beta-L-rhamnose <=> dTDP-L-rhamnose. dTDP-L-rhamnose + NADP+ <=> dTDP-4-dehydro-beta-L-rhamnose + NADPH + H+ (R02777, EC 1.1.1.133). Catalysed by dTDP-4-dehydrorhamnose reductase: rfbD (K6L26_23225).

Ergothioneine biosynthesis, bacteria, histidine => ergothioneine (module M01062, complete in this genome)
1) L-Glutamate + L-Cysteine => gamma-L-Glutamyl-L-cysteine. ATP + L-Glutamate + L-Cysteine <=> ADP + Orthophosphate + gamma-L-Glutamyl-L-cysteine (R00894, EC 6.3.2.2). Catalysed by glutamate---cysteine ligase: egtA (K6L26_04000).
2) New starting compound: L-Histidine => Hercynine. L-Histidine + 3 S-Adenosyl-L-methionine + H+ <=> Hercynine + 3 S-Adenosyl-L-homocysteine (R01169, EC 2.1.1.44). Catalysed by L-histidine Nalpha-methyltransferase: egtD (K6L26_04015).
3) gamma-L-Glutamyl-L-cysteine + Hercynine => gamma-L-Glutamyl-S-(hercyn-2-yl)-L-cysteine S-oxide. Hercynine + gamma-L-Glutamyl-L-cysteine + Oxygen <=> gamma-L-Glutamyl-S-(hercyn-2-yl)-L-cysteine S-oxide + H2O (R11013, EC 1.14.99.50). Catalysed by gamma-glutamyl hercynylcysteine S-oxide synthase: egtB (K6L26_04005).
4) gamma-L-Glutamyl-S-(hercyn-2-yl)-L-cysteine S-oxide => S-(Hercyn-2-yl)-L-cysteine S-oxide. gamma-L-Glutamyl-S-(hercyn-2-yl)-L-cysteine S-oxide + H2O <=> S-(Hercyn-2-yl)-L-cysteine S-oxide + L-Glutamate (R11021, EC 3.5.1.118). Catalysed by gamma-glutamyl hercynylcysteine S-oxide hydrolase: egtC (K6L26_04010).
5) S-(Hercyn-2-yl)-L-cysteine S-oxide => Ergothioneine. S-(Hercyn-2-yl)-L-cysteine S-oxide + Reduced acceptor <=> Ergothioneine + Pyruvate + Ammonia + Acceptor (R11023, EC 4.4.1.36). Catalysed by hercynylcysteine S-oxide lyase: egtE (K6L26_04020).

Heme biosynthesis, plants and bacteria, glutamate => heme (module M00121, partly present)
1) L-Glutamate <=> L-Glutamyl-tRNA(Glu). tRNA(Glu) + L-Glutamate + ATP <=> L-Glutamyl-tRNA(Glu) + Diphosphate + AMP (R05578, EC 6.1.1.17). Catalysed by glutamyl-tRNA synthetase: gluQRS (K6L26_03625), gltX (K6L26_20870).
2) L-Glutamyl-tRNA(Glu) <=> (S)-4-Amino-5-oxopentanoate. Reaction R04109 (K6L26_26845), as in step 1 of module M00846.
3) (S)-4-Amino-5-oxopentanoate <=> 5-Aminolevulinate. Reaction R02272 (hemL), as in step 2 of module M00846.
4) 5-Aminolevulinate <=> Porphobilinogen. Reaction R00036 (hemB), as in step 3 of module M00846.
5) Porphobilinogen <=> Hydroxymethylbilane. Reaction R00084 (hemC), as in step 4 of module M00846.
6) Hydroxymethylbilane <=> Uroporphyrinogen III. Reaction R03165 (K6L26_29700, K6L26_26835), as in step 5 of module M00846.
7) Uroporphyrinogen III <=> Coproporphyrinogen III. Uroporphyrinogen III <=> Coproporphyrinogen III + 4 CO2 (R03197, EC 4.1.1.37). Catalysed by uroporphyrinogen decarboxylase: hemE (K6L26_19140).
8) Coproporphyrinogen III <=> Protoporphyrinogen IX. Reaction R03220 or R06895. No gene is listed for this step.
9) Protoporphyrinogen IX <=> Protoporphyrin. Protoporphyrinogen IX + 3 Oxygen <=> Protoporphyrin + 3 Hydrogen peroxide (R03222, EC 1.3.3.4). Catalysed by protoporphyrinogen/coproporphyrinogen III oxidase: K6L26_16765, K6L26_19135.
10) Protoporphyrin <=> Heme. Protoporphyrin + Fe2+ <=> Heme + 2 H+ (R00310, EC 4.98.1.1). Catalysed by protoporphyrin/coproporphyrin ferrochelatase: K6L26_17715.

Riboflavin biosynthesis, plants and bacteria, GTP => riboflavin/FMN/FAD (module M00125, partly present)
1) GTP <=> 2,5-Diamino-6-(5-phospho-D-ribosylamino)pyrimidin-4(3H)-one. GTP + 4 H2O <=> Formate + 2,5-Diamino-6-(5-phospho-D-ribosylamino)pyrimidin-4(3H)-one + 2 Orthophosphate (R00425, EC 3.5.4.25). Catalysed by 3,4-dihydroxy 2-butanone 4-phosphate synthase / GTP cyclohydrolase II: K6L26_18100.
2) 2,5-Diamino-6-(5-phospho-D-ribosylamino)pyrimidin-4(3H)-one <=> 5-Amino-6-(5'-phosphoribosylamino)uracil. 2,5-Diamino-6-(5-phospho-D-ribosylamino)pyrimidin-4(3H)-one + H2O <=> 5-Amino-6-(5'-phosphoribosylamino)uracil + Ammonia (R03459, EC 3.5.4.26). Catalysed by diaminohydroxyphosphoribosylaminopyrimidine deaminase / 5-amino-6-(5-phosphoribosylamino)uracil reductase: ribD (K6L26_18120).
3) 5-Amino-6-(5'-phosphoribosylamino)uracil <=> 5-Amino-6-(5'-phospho-D-ribitylamino)uracil. 5-Amino-6-(5'-phospho-D-ribitylamino)uracil + NADP+ <=> 5-Amino-6-(5'-phosphoribosylamino)uracil + NADPH + H+ (R03458, EC 1.1.1.193). Catalysed by diaminohydroxyphosphoribosylaminopyrimidine deaminase / 5-amino-6-(5-phosphoribosylamino)uracil reductase: ribD.
4) 5-Amino-6-(5'-phospho-D-ribitylamino)uracil <=> 5-Amino-6-(1-D-ribitylamino)uracil. Reaction R07280. No gene is listed for this step.
5) New starting compound: D-Ribulose 5-phosphate <=> L-3,4-Dihydroxybutan-2-one 4-phosphate. D-Ribulose 5-phosphate <=> L-3,4-Dihydroxybutan-2-one 4-phosphate + Formate (R07281, EC 4.1.99.12). Catalysed by 3,4-dihydroxy 2-butanone 4-phosphate synthase / GTP cyclohydrolase II: K6L26_18100.
6) 5-Amino-6-(1-D-ribitylamino)uracil + L-3,4-Dihydroxybutan-2-one 4-phosphate <=> 6,7-Dimethyl-8-(D-ribityl)lumazine. 5-Amino-6-(1-D-ribitylamino)uracil + L-3,4-Dihydroxybutan-2-one 4-phosphate <=> 6,7-Dimethyl-8-(D-ribityl)lumazine + 2 H2O + Orthophosphate (R04457, EC 2.5.1.78). Catalysed by 6,7-dimethyl-8-ribityllumazine synthase: K6L26_02040, ribH (K6L26_18095).
7) 6,7-Dimethyl-8-(D-ribityl)lumazine <=> Riboflavin. 2 6,7-Dimethyl-8-(D-ribityl)lumazine <=> Riboflavin + 5-Amino-6-(1-D-ribitylamino)uracil (R00066, EC 2.5.1.9). Catalysed by riboflavin synthase: K6L26_18105.
8) Riboflavin <=> FMN. ATP + Riboflavin <=> ADP + FMN (R00549, EC 2.7.1.26). Catalysed by riboflavin kinase / FMN adenylyltransferase: K6L26_19750.
9) FMN <=> FAD. ATP + FMN <=> Diphosphate + FAD (R00161, EC 2.7.7.2). Catalysed by riboflavin kinase / FMN adenylyltransferase: K6L26_19750.

Menaquinone biosynthesis, chorismate (+ polyprenyl-PP) => menaquinol (module M00116, partly present)
1) Chorismate <=> Isochorismate (R01717, EC 5.4.4.2). Catalysed by isochorismate synthase: K6L26_22800.
2) Isochorismate <=> 2-Succinyl-5-enolpyruvyl-6-hydroxy-3-cyclohexene-1-carboxylate. Isochorismate + 2-Oxoglutarate <=> 2-Succinyl-5-enolpyruvyl-6-hydroxy-3-cyclohexene-1-carboxylate + CO2 (R08165, EC 2.2.1.9). Catalysed by 2-succinyl-5-enolpyruvyl-6-hydroxy-3-cyclohexene-1-carboxylate synthase: menD (K6L26_26535).
3) 2-Succinyl-5-enolpyruvyl-6-hydroxy-3-cyclohexene-1-carboxylate <=> (1R,6R)-6-Hydroxy-2-succinylcyclohexa-2,4-diene-1-carboxylate. Reaction R08166. No gene is listed for this step.
4) (1R,6R)-6-Hydroxy-2-succinylcyclohexa-2,4-diene-1-carboxylate <=> 2-Succinylbenzoate. 2-Succinylbenzoate + H2O <=> (1R,6R)-6-Hydroxy-2-succinylcyclohexa-2,4-diene-1-carboxylate (R04031, EC 4.2.1.113). Catalysed by o-succinylbenzoate synthase: K6L26_16000, K6L26_26555.
5) 2-Succinylbenzoate <=> 2-Succinylbenzoyl-CoA. ATP + 2-Succinylbenzoate + CoA <=> AMP + Diphosphate + 2-Succinylbenzoyl-CoA (R04030, EC 6.2.1.26). Catalysed by o-succinylbenzoate---CoA ligase: menE (K6L26_26645).
6) 2-Succinylbenzoyl-CoA <=> 1,4-Dihydroxy-2-naphthoyl-CoA. 2-Succinylbenzoyl-CoA <=> 1,4-Dihydroxy-2-naphthoyl-CoA + H2O (R07263, EC 4.1.3.36). Catalysed by naphthoate synthase: K6L26_26605.
7) 1,4-Dihydroxy-2-naphthoyl-CoA <=> 1,4-Dihydroxy-2-naphthoate. 1,4-Dihydroxy-2-naphthoyl-CoA + H2O <=> 1,4-Dihydroxy-2-naphthoate + CoA (R07262, EC 3.1.2.28). Catalysed by 1,4-dihydroxy-2-naphthoyl-CoA hydrolase: K6L26_15400.
8) 1,4-Dihydroxy-2-naphthoate + all-trans-Polyprenyl diphosphate <=> Demethylmenaquinol. all-trans-Polyprenyl diphosphate + 1,4-Dihydroxy-2-naphthoate <=> Demethylmenaquinol + Diphosphate + CO2 (R10757, EC 2.5.1.74). Catalysed by 1,4-dihydroxy-2-naphthoate polyprenyltransferase: K6L26_26700.
9) Demethylmenaquinol <=> Menaquinol. Demethylmenaquinol + S-Adenosyl-L-methionine <=> Menaquinol + S-Adenosyl-L-homocysteine (R09736, EC 2.1.1.163). Catalysed by demethylmenaquinone methyltransferase / 2-methoxy-6-polyprenyl-1,4-benzoquinol methylase: K6L26_26500.

C5 isoprenoid biosynthesis, non-mevalonate pathway (module M00096, partly present)
1) D-Glyceraldehyde 3-phosphate + Pyruvate <=> 1-Deoxy-D-xylulose 5-phosphate. Pyruvate + D-Glyceraldehyde 3-phosphate <=> 1-Deoxy-D-xylulose 5-phosphate + CO2 (R05636, EC 2.2.1.7). Catalysed by 1-deoxy-D-xylulose-5-phosphate synthase: dxs (K6L26_19165).
2) 1-Deoxy-D-xylulose 5-phosphate <=> 2-C-Methyl-D-erythritol 4-phosphate. 2-C-Methyl-D-erythritol 4-phosphate + NADP+ <=> 1-Deoxy-D-xylulose 5-phosphate + NADPH + H+ (R05688, EC 1.1.1.267). Catalysed by 1-deoxy-D-xylulose-5-phosphate reductoisomerase: dxr (K6L26_20080).
3) 2-C-Methyl-D-erythritol 4-phosphate <=> 4-(Cytidine 5'-diphospho)-2-C-methyl-D-erythritol. 2-C-Methyl-D-erythritol 4-phosphate + CTP <=> 4-(Cytidine 5'-diphospho)-2-C-methyl-D-erythritol + Diphosphate (R05633, EC 2.7.7.60). Catalysed by 2-C-methyl-D-erythritol 4-phosphate cytidylyltransferase: ispD (K6L26_05035).
4) 4-(Cytidine 5'-diphospho)-2-C-methyl-D-erythritol <=> 2-Phospho-4-(cytidine 5'-diphospho)-2-C-methyl-D-erythritol. 4-(Cytidine 5'-diphospho)-2-C-methyl-D-erythritol + ATP <=> 2-Phospho-4-(cytidine 5'-diphospho)-2-C-methyl-D-erythritol + ADP (R05634, EC 2.7.1.148). Catalysed by 4-diphosphocytidyl-2-C-methyl-D-erythritol kinase: K6L26_08120.
5) 2-Phospho-4-(cytidine 5'-diphospho)-2-C-methyl-D-erythritol <=> 2-C-Methyl-D-erythritol 2,4-cyclodiphosphate. 2-Phospho-4-(cytidine 5'-diphospho)-2-C-methyl-D-erythritol <=> 2-C-Methyl-D-erythritol 2,4-cyclodiphosphate + CMP (R05637, EC 4.6.1.12). Catalysed by 2-C-methyl-D-erythritol 2,4-cyclodiphosphate synthase: ispF (K6L26_05040).
6) 2-C-Methyl-D-erythritol 2,4-cyclodiphosphate <=> 1-Hydroxy-2-methyl-2-butenyl 4-diphosphate. 2-C-Methyl-D-erythritol 2,4-cyclodiphosphate + 2 Reduced ferredoxin <=> 1-Hydroxy-2-methyl-2-butenyl 4-diphosphate + H2O + 2 Oxidized ferredoxin (R08689, EC 1.17.7.1). Catalysed by (E)-4-hydroxy-3-methylbut-2-enyl-diphosphate synthase: ispG (K6L26_20070). Alternatively: 1-Hydroxy-2-methyl-2-butenyl 4-diphosphate + H2O + Oxidized flavodoxin <=> 2-C-Methyl-D-erythritol 2,4-cyclodiphosphate + Reduced flavodoxin (R10859, EC 1.17.7.3). Catalysed by (E)-4-hydroxy-3-methylbut-2-enyl-diphosphate synthase: ispG.
7) 1-Hydroxy-2-methyl-2-butenyl 4-diphosphate <=> Isopentenyl diphosphate. 1-Hydroxy-2-methyl-2-butenyl 4-diphosphate + 2 Reduced ferredoxin + 2 H+ <=> Isopentenyl diphosphate + 2 Oxidized ferredoxin + H2O (R05884, EC 1.17.7.4). Catalysed by 4-hydroxy-3-methylbut-2-en-1-yl diphosphate reductase: K6L26_09090.
8) Isopentenyl diphosphate <=> Dimethylallyl diphosphate. Reaction R01123. No gene is listed for this step.

Lysine biosynthesis, DAP aminotransferase pathway, aspartate => lysine (module M00527, partly present)
1) L-Aspartate <=> 4-Phospho-L-aspartate. Reaction R00480 (K6L26_03965), as in step 1 of module M00018.
2) 4-Phospho-L-aspartate <=> L-Aspartate 4-semialdehyde. Reaction R02291 (K6L26_03970), as in step 2 of module M00018.
3) L-Aspartate 4-semialdehyde <=> (2S,4S)-4-Hydroxy-2,3,4,5-tetrahydrodipicolinate. L-Aspartate 4-semialdehyde + Pyruvate <=> (2S,4S)-4-Hydroxy-2,3,4,5-tetrahydrodipicolinate + H2O (R10147, EC 4.3.3.7). Catalysed by 4-hydroxy-tetrahydrodipicolinate synthase: dapA (K6L26_19595), K6L26_22665.
4) (2S,4S)-4-Hydroxy-2,3,4,5-tetrahydrodipicolinate <=> 2,3,4,5-Tetrahydrodipicolinate. 2,3,4,5-Tetrahydrodipicolinate + NAD+ + H2O <=> (2S,4S)-4-Hydroxy-2,3,4,5-tetrahydrodipicolinate + NADH + H+ (R04198, EC 1.17.1.8). Catalysed by 4-hydroxy-tetrahydrodipicolinate reductase: dapB (K6L26_19695), K6L26_28200. Alternatively: 2,3,4,5-Tetrahydrodipicolinate + NADP+ + H2O <=> (2S,4S)-4-Hydroxy-2,3,4,5-tetrahydrodipicolinate + NADPH + H+ (R04199, EC 1.17.1.8). Catalysed by 4-hydroxy-tetrahydrodipicolinate reductase: dapB, K6L26_28200.
5) 2,3,4,5-Tetrahydrodipicolinate <=> LL-2,6-Diaminoheptanedioate. Reaction R07613. No gene is listed for this step.
6) LL-2,6-Diaminoheptanedioate <=> meso-2,6-Diaminoheptanedioate (R02735, EC 5.1.1.7). Catalysed by diaminopimelate epimerase: dapF (K6L26_19435).
7) meso-2,6-Diaminoheptanedioate <=> L-Lysine. meso-2,6-Diaminoheptanedioate <=> L-Lysine + CO2 (R00451, EC 4.1.1.20). Catalysed by diaminopimelate decarboxylase: lysA (K6L26_08205), lysA (K6L26_10360).

Tryptophan biosynthesis, chorismate => tryptophan (module M00023, partly present)
1) Chorismate <=> Anthranilate. Chorismate + Ammonia <=> Anthranilate + Pyruvate + H2O (R00985, EC 4.1.3.27). Catalysed by anthranilate synthase component I: K6L26_17345. Alternatively: Chorismate + L-Glutamine <=> Anthranilate + Pyruvate + L-Glutamate (R00986, EC 4.1.3.27). Catalysed by anthranilate synthase component I: K6L26_17345.
2) Anthranilate <=> N-(5-Phospho-D-ribosyl)anthranilate. Reaction R01073. No gene is listed for this step.
3) N-(5-Phospho-D-ribosyl)anthranilate <=> 1-(2-Carboxyphenylamino)-1-deoxy-D-ribulose 5-phosphate (R03509, EC 5.3.1.24). Catalysed by phosphoribosyl isomerase A: priA.
4) 1-(2-Carboxyphenylamino)-1-deoxy-D-ribulose 5-phosphate <=> Indoleglycerol phosphate. 1-(2-Carboxyphenylamino)-1-deoxy-D-ribulose 5-phosphate <=> Indoleglycerol phosphate + CO2 + H2O (R03508, EC 4.1.1.48). Catalysed by indole-3-glycerol phosphate synthase: trpC (K6L26_17335).
5) Indoleglycerol phosphate <=> L-Tryptophan. L-Serine + Indoleglycerol phosphate <=> L-Tryptophan + D-Glyceraldehyde 3-phosphate + H2O (R02722, EC 4.2.1.20). Catalysed by tryptophan synthase alpha chain: trpA (K6L26_17325); tryptophan synthase beta chain: trpB (K6L26_17330); tryptophan synthase beta chain: K6L26_16915.

Trehalose biosynthesis, D-glucose-1P => trehalose (module M00565, partly present)
1) D-Glucose 1-phosphate <=> ADP-glucose. ATP + D-Glucose 1-phosphate <=> Diphosphate + ADP-glucose (R00948, EC 2.7.7.27). Catalysed by glucose-1-phosphate adenylyltransferase: glgC (K6L26_09685).
2) ADP-glucose <=> Amylose. Reaction R02421. No gene is listed for this step.
3) Amylose <=> Starch (R02110, EC 2.4.1.18). Catalysed by 1,4-alpha-glucan branching enzyme: glgB (K6L26_10540); 1,4-alpha-glucan branching enzyme: K6L26_21065.
4) Starch <=> Maltodextrin. Starch + n H2O <=> (n+1) Maltodextrin (R11261, EC 3.2.1.68). Catalysed by isoamylase: glgX (K6L26_02445), glgX (K6L26_17510).
5) Maltodextrin <=> 1-alpha-D-[(1->4)-alpha-D-Glucosyl](n-1)-alpha-D-glucopyranoside (R01824, EC 5.4.99.15). Catalysed by (1->4)-alpha-D-glucan 1-alpha-D-glucosylmutase: treY (K6L26_17515).
6) 1-alpha-D-[(1->4)-alpha-D-Glucosyl](n-1)-alpha-D-glucopyranoside <=> alpha,alpha-Trehalose. 1-alpha-D-[(1->4)-alpha-D-Glucosyl](n-1)-alpha-D-glucopyranoside + H2O <=> alpha,alpha-Trehalose + Maltodextrin (R11256, EC 3.2.1.141). Catalysed by maltooligosyltrehalose trehalohydrolase: treZ (K6L26_17520).

Phenylalanine biosynthesis, chorismate => phenylpyruvate => phenylalanine (module M00024, partly present)
1) Chorismate <=> Prephenate (R01715, EC 5.4.99.5). Catalysed by chorismate mutase: K6L26_07600, K6L26_22165.
2) Prephenate <=> Phenylpyruvate. Prephenate <=> Phenylpyruvate + H2O + CO2 (R01373, EC 4.2.1.51). Catalysed by prephenate dehydratase: pheA (K6L26_02780).
3) Phenylpyruvate <=> L-Phenylalanine. L-Phenylalanine + 2-Oxoglutarate <=> Phenylpyruvate + L-Glutamate (R00694, EC 2.6.1.9). Catalysed by histidinol-phosphate aminotransferase: hisC, cobC, K6L26_17410, K6L26_25195.

C10-C20 isoprenoid biosynthesis, bacteria (module M00364, partly present)
1) Dimethylallyl diphosphate + Isopentenyl diphosphate <=> Geranyl diphosphate. Dimethylallyl diphosphate + Isopentenyl diphosphate <=> Diphosphate + Geranyl diphosphate (R01658, EC 2.5.1.1). Catalysed by geranylgeranyl diphosphate synthase, type I: K6L26_13570; geranylgeranyl diphosphate synthase, type II: K6L26_21215.
2) Geranyl diphosphate + Isopentenyl diphosphate <=> trans,trans-Farnesyl diphosphate. Geranyl diphosphate + Isopentenyl diphosphate <=> Diphosphate + trans,trans-Farnesyl diphosphate (R02003, EC 2.5.1.10). Catalysed by geranylgeranyl diphosphate synthase, type I: K6L26_13570; geranylgeranyl diphosphate synthase, type II: K6L26_21215.
3) trans,trans-Farnesyl diphosphate + Isopentenyl diphosphate <=> Geranylgeranyl diphosphate. trans,trans-Farnesyl diphosphate + Isopentenyl diphosphate <=> Diphosphate + Geranylgeranyl diphosphate (R02061, EC 2.5.1.29). Catalysed by geranylgeranyl diphosphate synthase, type I: K6L26_13570; geranylgeranyl diphosphate synthase, type II: K6L26_21215.
